Cardiolipin Biosynthesis CL(20:4(5Z,8Z,11Z,14Z)/18:2(9Z,12Z)/22:5(4Z,7Z,10Z,13Z,16Z)/22:5(4Z,7Z,10Z,13Z,16Z)) (SMP0095156, PW096177)

Organism: Rattus norvegicus
Category: Metabolite Pathway / Metabolic

Summary:
Cardiolipin (CL) is an important component of the inner mitochondrial membrane where it constitutes about 20% of the total lipid composition. It is essential for the optimal function of numerous enzymes that are involved in mitochondrial energy metabolism (Wikipedia). Cardiolipin biosynthesis occurs mainly in the mitochondria, but there also exists an alternative synthesis route for CDP-diacylglycerol that takes place in the endoplasmic reticulum. This second route may supplement this pathway. All membrane-localized enzymes are coloured dark green in the image. First, dihydroxyacetone phosphate (or glycerone phosphate) from glycolysis is used by the cytosolic enzyme glycerol-3-phosphate dehydrogenase [NAD(+)] to synthesize sn-glycerol 3-phosphate. Second, the mitochondrial outer membrane enzyme glycerol-3-phosphate acyltransferase esterifies an acyl-group to the sn-1 position of sn-glycerol 3-phosphate to form 1-acyl-sn-glycerol 3-phosphate (lysophosphatidic acid or LPA). Third, the enzyme 1-acyl-sn-glycerol-3-phosphate acyltransferase converts LPA into phosphatidic acid (PA or 1,2-diacyl-sn-glycerol 3-phosphate) by esterifying an acyl-group to the sn-2 position of the glycerol backbone. PA is then transferred to the inner mitochondrial membrane to continue cardiolipin synthesis. Fourth, magnesium-dependent phosphatidate cytidylyltransferase catalyzes the conversion of PA into CDP-diacylglycerol. Fifth, CDP-diacylglycerol--glycerol-3-phosphate 3-phosphatidyltransferase synthesizes phosphatidylglycerophosphate (PGP). Sixth, phosphatidylglycerophosphatase and protein-tyrosine phosphatase dephosphorylates PGP to form phosphatidylglycerol (PG). Last, cardiolipin synthase catalyzes the synthesis of cardiolipin by transferring a phosphatidyl group from a second CDP-diacylglycerol to PG. It requires a divalent metal cation cofactor.

Reactions and transport:
1. NADH + Dihydroxyacetone phosphate + Hydrogen Ion => NAD + Glycerol 3-phosphate; catalyst: Glycerol-3-phosphate dehydrogenase [NAD(+)], cytoplasmic (Gpd1l)
2. Arachidonyl-CoA + Glycerol 3-phosphate => Coenzyme A + LPA(20:4(5Z,8Z,11Z,14Z)/0:0); catalyst: Glycerol-3-phosphate acyltransferase 2, mitochondrial (Gpat2)
3. Linoleoyl-CoA + LPA(20:4(5Z,8Z,11Z,14Z)/0:0) => Coenzyme A + PA(20:4(5Z,8Z,11Z,14Z)/18:2(9Z,12Z)); catalyst: 1-acylglycerol-3-phosphate O-acyltransferase 1
4. Transport: PA(20:4(5Z,8Z,11Z,14Z)/18:2(9Z,12Z)) [Mitochondrial Outer Membrane] => PA(20:4(5Z,8Z,11Z,14Z)/18:2(9Z,12Z)) [Mitochondrial Inner Membrane]
5. PA(20:4(5Z,8Z,11Z,14Z)/18:2(9Z,12Z)) + Cytidine triphosphate => CDP-DG(20:4(5Z,8Z,11Z,14Z)/18:2(9Z,12Z)) + Pyrophosphate; catalyst: Phosphatidate cytidylyltransferase (Cds2); EC 2.7.7.41
6. CDP-DG(20:4(5Z,8Z,11Z,14Z)/18:2(9Z,12Z)) + Glycerol 3-phosphate => Cytidine monophosphate + PGP(20:4(5Z,8Z,11Z,14Z)/18:2(9Z,12Z)); catalyst: CDP-diacylglycerol--glycerol-3-phosphate 3-phosphatidyltransferase (Pgs1); EC 2.7.8.5
7. Water + PGP(20:4(5Z,8Z,11Z,14Z)/18:2(9Z,12Z)) => PG(20:4(5Z,8Z,11Z,14Z)/18:2(9Z,12Z)) + Phosphate; catalyst: Phosphatidylglycerophosphatase and protein-tyrosine phosphatase 1 (Ptpmt1)
8. PG(20:4(5Z,8Z,11Z,14Z)/18:2(9Z,12Z)) + CDP-DG(22:5(4Z,7Z,10Z,13Z,16Z)/22:5(4Z,7Z,10Z,13Z,16Z)) => Cytidine monophosphate + CL(20:4(5Z,8Z,11Z,14Z)/18:2(9Z,12Z)/22:5(4Z,7Z,10Z,13Z,16Z)/22:5(4Z,7Z,10Z,13Z,16Z)); catalyst: Cardiolipin synthase (CMP-forming) (Crls1)

Linked pathways:
Glycolysis via Dihydroxyacetone phosphate

Proteins:
Phosphatidate cytidylyltransferase (Cds2, G3V8W2); Phosphatidylglycerophosphatase and protein-tyrosine phosphatase 1 (Ptpmt1, G3V7B6); CDP-diacylglycerol--glycerol-3-phosphate 3-phosphatidyltransferase (Pgs1, D4A5W8); Cardiolipin synthase (CMP-forming) (Crls1, Q5U2V5); Glycerol-3-phosphate dehydrogenase [NAD(+)] (Gpd1l, D3ZAP9); Glycerol-3-phosphate acyltransferase 2, mitochondrial (Gpat2, D3ZI76); 1-acylglycerol-3-phosphate O-acyltransferase 1

Metabolites:
Arachidonyl-CoA; CDP-DG(20:4(5Z,8Z,11Z,14Z)/18:2(9Z,12Z)); CDP-DG(22:5(4Z,7Z,10Z,13Z,16Z)/22:5(4Z,7Z,10Z,13Z,16Z)); CL(20:4(5Z,8Z,11Z,14Z)/18:2(9Z,12Z)/22:5(4Z,7Z,10Z,13Z,16Z)/22:5(4Z,7Z,10Z,13Z,16Z)); Coenzyme A; Cytidine monophosphate; Cytidine triphosphate; Dihydroxyacetone phosphate; Glycerol 3-phosphate; Hydrogen Ion; LPA(20:4(5Z,8Z,11Z,14Z)/0:0); Linoleoyl-CoA; NAD; NADH; PA(20:4(5Z,8Z,11Z,14Z)/18:2(9Z,12Z)); PG(20:4(5Z,8Z,11Z,14Z)/18:2(9Z,12Z)); PGP(20:4(5Z,8Z,11Z,14Z)/18:2(9Z,12Z)); Phosphate; Pyrophosphate; Water

References:
PMID 15057822, PMID 22673903, PMID 15489334, PMID 15632090